Oxidative Phosphorylation in Streptomyces coelicolor A3(2)
Subsystem of EcscoGEM (Sco-GEM), a genome-scale metabolic model of Streptomyces coelicolor A3(2). It holds 3 reactions and 1 gene.
The model file names no subsystems; reactions are grouped by the subsystem or pathway that their identifiers have in BiGG, VMH, KEGG or MetaCyc, so a group may be only a fragment of its pathway.

- 2-Demethylmenaquinone + H+ + Nicotinamide adenine dinucleotide - reduced → Demethylmenaquinol + Nicotinamide adenine dinucleotide in the cytoplasm. NADH dehydrogenase(demethylmenaquinone-9; 0 protons), no gene assigned.
- 2-Demethylmenaquinone + H+ + Nicotinamide adenine dinucleotide phosphate - reduced → Demethylmenaquinol + Nicotinamide adenine dinucleotide phosphate in the cytoplasm. NADPH Quinone reductase, encoded by SCO3823.
- Menaquinol 9 + 2 O2 → 2 H+ + Menaquinone 9 + 2 Superoxide anion in the cytoplasm. quinol monooxygenase (menaquinol 9), spontaneous (no gene).